bin40.mdl (vicru93/Community-scale-metabolic-modelling-in-AD): Transport, extracellular
Organism: an organism or community that the file does not name
12 reactions and 23 genes.
The model file names no subsystems; reactions are grouped by the subsystem or pathway that their identifiers have in BiGG, VMH, KEGG or MetaCyc, so a group may be only a fragment of its pathway.

- Succinate [extracellular space] + H+ [extracellular space] <-> Succinate [cytosol] + H+ [cytosol]. Transport of succinate, extracellular (EC 2.A.56.-.-), encoded by bin40.fa_assembly.RAST.CDS.1444 and bin40.fa_assembly.RAST.CDS.1444_mRNA and bin40.fa_assembly.RAST.CDS.151 and bin40.fa_assembly.RAST.CDS.151_mRNA.
- L-Proline [extracellular space] + Na+ [extracellular space] <-> L-Proline [cytosol] + Na+ [cytosol]. Na+/Proline-L symporter, encoded by (bin40.fa_assembly.RAST.CDS.1462_mRNA and bin40.fa_assembly.RAST.CDS.1462) or bin40.fa_assembly.RAST.CDS.133.
- H+ [extracellular space] + K+ [extracellular space] <-> H+ [cytosol] + K+ [cytosol]. potassium irreversible transport via proton symporter (EC 2.A.37.-.-), encoded by (bin40.fa_assembly.RAST.CDS.1478 and bin40.fa_assembly.RAST.CDS.1477 and bin40.fa_assembly.RAST.CDS.1478_mRNA and bin40.fa_assembly.RAST.CDS.1477_mRNA) or (bin40.fa_assembly.RAST.CDS.1476_mRNA and bin40.fa_assembly.RAST.CDS.1476).
- H+ [extracellular space] + Thiamin [extracellular space] <-> H+ [cytosol] + Thiamin [cytosol]. Thiamine transporter, encoded by bin40.fa_assembly.RAST.CDS.1498 and bin40.fa_assembly.RAST.CDS.1498_mRNA.
- H+ [cytosol] + Na+ [extracellular space] <-> H+ [extracellular space] + Na+ [cytosol]. Proton sodium antiport, encoded by (bin40.fa_assembly.RAST.CDS.313 and bin40.fa_assembly.RAST.CDS.313_mRNA) or (bin40.fa_assembly.RAST.CDS.1151 and bin40.fa_assembly.RAST.CDS.1536_mRNA and bin40.fa_assembly.RAST.CDS.1536 and bin40.fa_assembly.RAST.CDS.1151_mRNA).
- Fe2+ [cytosol] <-> Fe2+ [extracellular space]. iron (II) transport via diffusion (extracellular to periplasm), encoded by bin40.fa_assembly.RAST.CDS.1401 and bin40.fa_assembly.RAST.CDS.1401_mRNA.
- Acetate [extracellular space] + H+ [extracellular space] <-> Acetate [cytosol] + H+ [cytosol]. acetate reversible transport via proton symport (EC 2.A.1.13.-), no gene assigned.
- O2 [extracellular space] -> O2 [cytosol]. O2 transport via diffusion, no gene assigned.
- NO [cytosol] <-> NO [extracellular space]. nitric oxide transport via diffusion (extracellular to periplasm), no gene assigned.
- Sulfite [cytosol] <-> Sulfite [extracellular space]. sulfite transport via diffusion (extracellular to periplasm), no gene assigned.
- H+ [extracellular space] + Nitrite [extracellular space] -> Nitrite [cytosol] + H+ [cytosol]. nitrite transport in via proton symport, reversible, no gene assigned.
- NADP [extracellular space] -> NADP [cytosol]. NADP transporter, no gene assigned.

Genes: bin40.fa_assembly.RAST.CDS.1444, bin40.fa_assembly.RAST.CDS.1444_mRNA, bin40.fa_assembly.RAST.CDS.151, bin40.fa_assembly.RAST.CDS.151_mRNA, bin40.fa_assembly.RAST.CDS.1462_mRNA, bin40.fa_assembly.RAST.CDS.1462, bin40.fa_assembly.RAST.CDS.133, bin40.fa_assembly.RAST.CDS.1478, bin40.fa_assembly.RAST.CDS.1477, bin40.fa_assembly.RAST.CDS.1478_mRNA, bin40.fa_assembly.RAST.CDS.1477_mRNA, bin40.fa_assembly.RAST.CDS.1476_mRNA, bin40.fa_assembly.RAST.CDS.1476, bin40.fa_assembly.RAST.CDS.1498, bin40.fa_assembly.RAST.CDS.1498_mRNA, bin40.fa_assembly.RAST.CDS.313, bin40.fa_assembly.RAST.CDS.313_mRNA, bin40.fa_assembly.RAST.CDS.1151, bin40.fa_assembly.RAST.CDS.1536_mRNA, bin40.fa_assembly.RAST.CDS.1536, bin40.fa_assembly.RAST.CDS.1151_mRNA, bin40.fa_assembly.RAST.CDS.1401, bin40.fa_assembly.RAST.CDS.1401_mRNA